Alternate Carbon source in an organism or community that the file does not name
Subsystem of iEC042_1314 (pascalaldo/bigg_models_data), a genome-scale metabolic model of an organism or community that the file does not name. It holds 3 reactions and 5 genes.

1. D Galactosamine transport via PEPPyr periplasm (GALAMPTSpp)
   D Galactosamine [periplasm] + Phosphoenolpyruvate [cytosol] -> Pyruvate [cytosol] + D Galactosamine 6 phosphate [cytosol]
   Genes: EC042_3427 and EC042_3432 and EC042_3433 and EC042_3434

2. N Acetyl D Galactosamine 6 phosphate isomerase (GALAM6PISO), EC 3.5.99, 5.3.1.-
   D Galactosamine 6 phosphate + H2O -> Ammonium + D Tagatose 6 phosphate  (cytosol)
   Genes: EC042_3435

3. D Galactosamine 6 phosphate isomerase (ACGAL6PISO)
   N Acetyl D galactosamine 6 phosphate + H2O -> Ammonium + D Galactosamine 6 phosphate  (cytosol)
   Genes: EC042_3435

Genes: EC042_3435, EC042_3427, EC042_3432, EC042_3433, EC042_3434